AGORA2 Escherichia coli DEC8C: Squalene and cholesterol synthesis
Organism: Escherichia coli DEC8C
3 reactions and 5 genes.

1. Diphosphomevalonate Decarboxylase, Cytosol (DPMVDc)
   (R)-5-Diphosphomevalonate + ATP -> ADP + CO2 + Isopentenyl diphosphate + phosphate  (cytosol)
   Genes: WP_000137657.1

2. (2E,6E)-farnesyl-diphosphate diphosphate-lyase(alpha-farnesene-forming) (FDPDPL)
   Farnesyl diphosphate <-> alpha-Farnesene + Diphosphate  (cytosol)
   Genes: ECDEC8C_RS18070 or WP_000918470.1

3. Mevalonate Kinase (ATP) Cytosol (MEVK1c)
   ATP + (R)-mevalonate -> (R)-5-phosphonatomevalonate(3-) + ADP + H+  (cytosol)
   Genes: ECDEC8C_RS18305 or WP_001219256.1